One subsystem of AGORA2 Escherichia coli 96 0109, a genome-scale metabolic model of Escherichia coli 96 0109, version 2.01: 8 reactions and 18 genes.

1. Aminobutyraldehyde Dehydrogenase, EC 1.2.1.-, 1.2.1.19, 1.2.1.3
   4-Aminobutanal + Water + Nicotinamide adenine dinucleotide => 4-Aminobutanoate + 2 proton + Nicotinamide adenine dinucleotide - reduced  (cytosol)
   Genes: (WP_001301920.1 or WP_000153502.1 or WP_000115947.1 or WP_001075665.1 or WP_000048659.1) or BE05_RS11770 or (WP_000799956.1 or BE05_RS23230) or BE05_RS11635

2. 4-Aminobutyraldehyde:nad[c]+ oxidoreductase, EC 1.2.1.3
   4-Aminobutanal + Water + Nicotinamide adenine dinucleotide phosphate <=> 4-Aminobutanoate + 2 proton + Nicotinamide adenine dinucleotide phosphate - reduced  (cytosol)
   Genes: WP_000153502.1 or WP_001301920.1 or WP_001075665.1 or WP_000048659.1 or WP_000115947.1

3. Aspartate 1-Decarboxylase, EC 4.1.1.11, 4.1.1.15
   L-aspartate + proton => beta-alanine + Carbon dioxide  (cytosol)
   Genes: 1005414.3.265.peg

4. beta-Alanyl-N(pai)-methyl-L-histidine hydrolase
   Anserine + Water <=> 3-Methylhistidine + beta-alanine  (cytosol)
   Genes: WP_000444585.1

5. N-(D-1-carboxyethyl)-beta-alanine:NAD+ oxidoreductase(beta-alanine-forming)
   beta-Alanopine + Water + Nicotinamide adenine dinucleotide <=> beta-alanine + proton + Nicotinamide adenine dinucleotide - reduced + Pyruvate  (cytosol)
   Genes: BE05_RS01065 or WP_000624372.1

6. N-Acetyl-beta-alanine amidohydrolase
   Water + N-Acetyl-beta-alanine <=> Acetate + beta-alanine  (cytosol)
   Genes: WP_001301829.1 or WP_000271153.1 or BE05_RS04645

7. beta-Alanyl-CoA cmmonia-lyase
   beta-Alanyl-CoA <=> proton + Ammonium + acryloyl-CoA(4-)  (cytosol)
   Genes: WP_001230096.1 or BE05_RS26570

8. Beta-Aminopropion Aldehyde:NAD+ Oxidoreductase
   beta-Aminopropion aldehyde + Water + Nicotinamide adenine dinucleotide => beta-alanine + 2 proton + Nicotinamide adenine dinucleotide - reduced  (cytosol)
   Genes: (WP_000115947.1 or WP_000048659.1 or WP_001075665.1 or WP_001301920.1 or WP_000153502.1) or BE05_RS11635

Subsystem: Beta-alanine metabolism